MEint3864 (celawson87/reverseEcology): Glycerophospholipid metabolism
Organism: an organism or community that the file does not name
4 reactions and 2 genes.
The model file names no subsystems; reactions are grouped by the subsystem or pathway that their identifiers have in BiGG, VMH, KEGG or MetaCyc, so a group may be only a fragment of its pathway.

1. sn-Glycero-3-phosphoethanolamine glycerophosphohydrolase, EC 3.1.4.2, 3.1.4.46
   Glycerophosphoethanolamine -> Glycerol-3-phosphate + Aminoethanol  (cytosol)
   Genes: MEint3864_CDS_1535

2. sn-Glycerol-3-phosphate:NADP+ 2-oxidoreductase, EC 1.1.1.94
   NADP + Glycerol-3-phosphate <-> NADPH + Glycerone-phosphate  (cytosol)
   Genes: MEint3864_CDS_967

3. sn-Glycerol-3-phosphate:NAD+ 2-oxidoreductase, EC 1.1.1.8, 1.1.1.94
   NAD + Glycerol-3-phosphate <-> NADH + Glycerone-phosphate  (cytosol)
   Genes: MEint3864_CDS_967

4. sn-Glycero-3-phosphocholine glycerophosphohydrolase, EC 3.1.4.2, 3.1.4.46
   Glycerophosphocholine -> Glycerol-3-phosphate + Choline  (cytosol)
   Genes: MEint3864_CDS_1535